Terpenoid backbone biosynthesis in Xanthomonas oryzae pv. oryzae (strain PXO99A)
Subsystem of Path2Models BMID000000140806, a genome-scale metabolic model of Xanthomonas oryzae pv. oryzae (strain PXO99A). It holds 15 reactions and 12 genes.
The model assigns no subsystems; reactions are grouped by the KEGG pathway of their KEGG reaction, so a group may be only a fragment of its pathway. Arrows are two-way because the pipeline did not curate directions.

1. Acetyl-CoA:acetyl-CoA C-acetyltransferase, EC 2.3.1.16, 2.3.1.9
   CoA + acetoacetyl-CoA(4-) <-> 2 acetyl-CoA(4-)  (intracellular)
   Genes: PXO_01744 or PXO_04228

2. 1-Deoxy-D-xylulose-5-phosphate pyruvate-lyase (carboxylating), EC 2.2.1.7
   H(+) + pyruvate + D-glyceraldehyde 3-phosphate <-> CO(2) + 1-deoxy-D-xylulose 5-phosphate(2-)  (intracellular)
   Genes: PXO_01171

3. 1-Deoxy-D-xylulose-5-phosphate isomeroreductase, EC 1.1.1.267
   H(+) + NADPH + 1-deoxy-D-xylulose 5-phosphate(2-) <-> 2-C-methyl-D-erythritol 4-phosphate(2-) + NADP(+)  (intracellular)
   Genes: PXO_01125

4. CTP: 2-C-Methyl-D-erythritol 4-phosphate cytidylyltransferase, EC 2.7.7.60
   H(+) + diphosphate(3-) + 4-CDP-2-C-methyl-D-erythritol(2-) <-> H(+) + 2-C-methyl-D-erythritol 4-phosphate(2-) + CTP(3-)  (intracellular)
   Genes: PXO_00169

5. dimethyallyl diphosphate:NADP+ oxidoreductase, EC 1.17.1.2
   Dimethylallyl diphosphate + H2O + NADP(+) <-> H(+) + NADPH + 1-hydroxy-2-methyl-2-(E)-butenyl 4-diphosphate  (intracellular)
   Genes: PXO_05537

6. (E)-4-hydroxy-3-methylbut-2-en-1-yl-diphosphate:oxidized ferredoxin oxidoreductase (hydrating), EC 1.17.7.1
   H(+) + 2-C-methyl-D-erythritol 2,4-cyclic diphosphate(2-) + 2 reduced ferredoxin <-> 2 oxidized ferredoxin + H2O + 1-hydroxy-2-methyl-2-(E)-butenyl 4-diphosphate  (intracellular)
   Genes: PXO_00800

7. R08210, EC 1.17.1.2
   Dimethylallyl diphosphate + H2O + NAD(+) <-> H(+) + NADH(2-) + 1-hydroxy-2-methyl-2-(E)-butenyl 4-diphosphate  (intracellular)
   Genes: PXO_05537

8. isopentenyl-diphosphate:NAD(P)+ oxidoreductase, EC 1.17.1.2
   H2O + NADP(+) + Isopentenyl diphosphate <-> H(+) + NADPH + 1-hydroxy-2-methyl-2-(E)-butenyl 4-diphosphate  (intracellular)
   Genes: PXO_05537

9. isopentenyl-diphosphate:NAD+ oxidoreductase, EC 1.17.1.2
   H2O + NAD(+) + Isopentenyl diphosphate <-> H(+) + NADH(2-) + 1-hydroxy-2-methyl-2-(E)-butenyl 4-diphosphate  (intracellular)
   Genes: PXO_05537

10. ATP:4-(Cytidine 5'-diphospho)-2-C-methyl-D-erythritol 2-phosphotransferase, EC 2.7.1.148
   H(+) + 4-CDP-2-C-methyl-D-erythritol 2-phosphate + ADP <-> 4-CDP-2-C-methyl-D-erythritol(2-) + ATP  (intracellular)
   Genes: PXO_04544

11. 2-Phospho-4-(cytidine 5'-diphospho)-2-C-methyl-D-erythritol CMP-lyase (cyclizing), EC 4.6.1.12
   4-CDP-2-C-methyl-D-erythritol 2-phosphate <-> 2-C-methyl-D-erythritol 2,4-cyclic diphosphate(2-) + CMP  (intracellular)
   Genes: PXO_00168

12. GPPSYN-RXN, EC 2.5.1.1, 2.5.1.10, 2.5.1.29
   Dimethylallyl diphosphate + Isopentenyl diphosphate <-> Geranyl diphosphate + diphosphate(3-)  (intracellular)
   Genes: PXO_01897

13. Geranyl-diphosphate:isopentenyl-diphosphate geranyltrans-transferase, EC 2.5.1.1, 2.5.1.10, 2.5.1.29
   Geranyl diphosphate + Isopentenyl diphosphate <-> diphosphate(3-) + Farnesyl diphosphate  (intracellular)
   Genes: PXO_01897

14. (2E,6E)-farnesyl-diphosphate:isopentenyl-diphosphate cistransferase (adding 8 isopentenyl units), EC 2.5.1.31
   Farnesyl diphosphate + 8 Isopentenyl diphosphate <-> 8 diphosphate(3-) + Undecaprenyl diphosphate  (intracellular)
   Genes: PXO_01127

15. (2E,6E)-farnesyl-diphosphate:isopentenyl-diphosphate farnesyltranstransferase (adding 5 isopentenyl units), EC 2.5.1.90
   Farnesyl diphosphate + 5 Isopentenyl diphosphate <-> 5 diphosphate(3-) + all-trans-Octaprenyl diphosphate  (intracellular)
   Genes: PXO_02016